One subsystem of blankName (saracardoso/Metabolic_Models), a genome-scale metabolic model of Homo sapiens: 4034 reactions and 586 genes (part 12 of 21).

2226. MAR08216
   digalactosylceramide [cytosol] <=> digalactosylceramide [lysosome]

2227. MAR08370
   N-acetylgalactosamine [lysosome] => N-acetylgalactosamine [cytosol]

2228. MAR08193
   N-acetylgalactosamine [cytosol] <=> N-acetylgalactosamine [Golgi apparatus]

2229. N-Acetylgalactosamine Export
   N-acetylgalactosamine [cytosol] => N-acetylgalactosamine [extracellular]
   Evidence: PMID 25901891

2230. MAR08588
   maltose [cytosol] <=> maltose [lysosome]

2231. MAR08590
   maltotriose [cytosol] <=> maltotriose [lysosome]

2232. MAR08753
   methanol [cytosol] => methanol [lysosome] Closed in the default model.

2233. MAR08765
   galactose [lysosome] => galactose [cytosol]

2234. MAR04858
   galactose [cytosol] => galactose [extracellular]
   Genes: SLC2A3 or SLC2A1 or SLC2A8 or SLC2A2 or SLC2A10
   Evidence: PMID 11780753, 11882499, 12750891, 16669350, 1701966, 3399500 Closed in the default model.

2235. MAR08876
   galactose [extracellular] + Na+ [extracellular] => galactose [cytosol] + Na+ [cytosol]
   Genes: SLC5A9 Closed in the default model.

2236. MAR08877
   galactose [extracellular] + 2 Na+ [extracellular] => galactose [cytosol] + 2 Na+ [cytosol]
   Genes: SLC5A1 Closed in the default model.

2237. Transport of D-Galactose from Extracellular Space to Cytosol of Mucosal Cells in Small Intestine
   ATP [cytosol] + galactose [extracellular] + H2O [cytosol] + 2 Na+ [extracellular] => ADP [cytosol] + galactose [cytosol] + H+ [cytosol] + 2 Na+ [cytosol] + Pi [cytosol]
   Genes: SLC5A1
   Evidence: PMID 20522896, 14642859 Closed in the default model.

2238. D-Galactose Transport via Proton Symport, EC 2.4.1.92
   galactose [extracellular] + 2 H+ [extracellular] => galactose [cytosol] + 2 H+ [cytosol]
   Genes: SLC5A1
   Evidence: PMID 11024018, 11034615, 12748858, 2490366, 8063771 Closed in the default model.

2239. MAR08858
   UDP [cytosol] <=> UDP [lysosome]

2240. MAR08875
   6-deoxy-L-galactose [lysosome] => 6-deoxy-L-galactose [cytosol]

2241. MAR08885
   glucose [lysosome] => glucose [cytosol]

2242. MAR05029
   glucose [cytosol] => glucose [extracellular]
   Genes: SLC2A3 or SLC2A9 or SLC2A1 or SLC2A11 or SLC2A8 or SLC5A2 or SLC2A5 or SLC2A12 or SLC2A6 or SLC2A2 or SLC2A14 or SLC2A4 or SLC2A7 or SLC2A10
   Evidence: PMID 11780753, 11780754, 11882499, 16314530, 16669350, 9770484 Closed in the default model.

2243. MAR05450
   glucose [extracellular] + Na+ [extracellular] => glucose [cytosol] + Na+ [cytosol]
   Genes: SLC5A9 or SLC5A2 or SLC5A12 or SLC5A10 or SLC5A11
   Evidence: PMID 12748858 Closed in the default model.

2244. MAR07675
   glucose [cytosol] <=> glucose [Golgi apparatus]
   Genes: SLC2A1

2245. MAR05027
   glucose [cytosol] <=> glucose [endoplasmic reticulum]
   Genes: SLC2A1
   Evidence: PMID 11780753, 11780754, 11882499, 16314530, 16669350, 9770484

2246. Glucose Transport via Membrane Vesicle, EC 3.2.1.31
   glucose [endoplasmic reticulum] => glucose [extracellular]
   Evidence: PMID 11882499 Closed in the default model.

2247. MAR08884
   glucose [extracellular] + 2 Na+ [extracellular] => glucose [cytosol] + 2 Na+ [cytosol]
   Genes: SLC5A1 Closed in the default model.

2248. Transport of D-Glucose  via Proton Symport, EC 3.2.1.50
   glucose [extracellular] + 2 H+ [extracellular] <=> glucose [cytosol] + 2 H+ [cytosol]
   Genes: SLC5A1
   Evidence: PMID 11024018, 11034615, 12748858, 2490366, 8063771

2249. Transport of D-Glucose from Extracellular Space to Cytosol of Mucosal Cells in Small Intestine
   ATP [cytosol] + glucose [extracellular] + H2O [cytosol] + 2 Na+ [extracellular] => ADP [cytosol] + glucose [cytosol] + H+ [cytosol] + 2 Na+ [cytosol] + Pi [cytosol]
   Genes: SLC5A1
   Evidence: PMID 20522896, 14642859 Closed in the default model.

2250. MAR08908
   H+ [cytosol] + L-iduronic acid [cytosol] <=> H+ [lysosome] + L-iduronic acid [lysosome]
   Genes: SLC17A5

2251. MAR09672
   fatty acid pool [lysosome] => fatty acid pool [cytosol]

2252. MAR08720
   fatty acid pool [cytosol] => fatty acid pool [extracellular] Closed in the default model.

2253. fatty acid pool transport (Cytosol to Peroxisome)
   fatty acid pool [cytosol] <=> fatty acid pool [peroxisome]

2254. MAR00612
   CDP-diacylglycerol-LD-PI pool [lysosome] => CDP-diacylglycerol-LD-PI pool [endoplasmic reticulum]

2255. MAR04961
   N-acetylglucosamine [lysosome] => N-acetylglucosamine [endoplasmic reticulum]
   Evidence: PMID 3988731, 6706970, 7050120 Closed in the default model.

2256. MAR05250
   PI pool [lysosome] => PI pool [endoplasmic reticulum]

2257. MAR00467
   PI pool [cytosol] <=> PI pool [endoplasmic reticulum]

2258. MAR05251
   PC-LD pool [lysosome] => PC-LD pool [endoplasmic reticulum]

2259. MAR00461
   PC-LD pool [cytosol] <=> PC-LD pool [endoplasmic reticulum]
   Genes: PCTP

2260. MAR05252
   PE-LD pool [lysosome] => PE-LD pool [endoplasmic reticulum]

2261. Transport of Lysophosphatidylethanolamine
   2 PE-LD pool [cytosol] <=> 2 PE-LD pool [endoplasmic reticulum]
   Genes: FABP1
   Evidence: PMID 9555061, 18511927, 9054409, 9082452, 19019918

2262. MAR05253
   PS-LD pool [lysosome] => PS-LD pool [endoplasmic reticulum]

2263. MAR00466
   PS-LD pool [cytosol] <=> PS-LD pool [endoplasmic reticulum]

2264. MAR05255
   2-lysolecithin pool [lysosome] => 2-lysolecithin pool [endoplasmic reticulum]

2265. MAR00462
   2-lysolecithin pool [cytosol] <=> 2-lysolecithin pool [endoplasmic reticulum]

2266. MAR09738
   (10Z)-heptadecenoic acid [lysosome] => (10Z)-heptadecenoic acid [cytosol]

2267. MAR09739
   (11Z,14Z)-eicosadienoic acid [lysosome] => (11Z,14Z)-eicosadienoic acid [cytosol]

2268. MAR09740
   (11Z,14Z,17Z)-eicosatrienoic acid [lysosome] => (11Z,14Z,17Z)-eicosatrienoic acid [cytosol]

2269. MAR09741
   (13Z)-eicosenoic acid [lysosome] => (13Z)-eicosenoic acid [cytosol]

2270. MAR09742
   (13Z)-octadecenoic acid [lysosome] => (13Z)-octadecenoic acid [cytosol]

2271. MAR09743
   (13Z,16Z)-docosadienoic acid [lysosome] => (13Z,16Z)-docosadienoic acid [cytosol]

2272. MAR09744
   (4Z,7Z,10Z,13Z,16Z)-DPA [lysosome] => (4Z,7Z,10Z,13Z,16Z)-DPA [cytosol]

2273. MAR09745
   (6Z,9Z)-octadecadienoic acid [lysosome] => (6Z,9Z)-octadecadienoic acid [cytosol]

2274. MAR09746
   (6Z,9Z,12Z,15Z,18Z)-TPA [lysosome] => (6Z,9Z,12Z,15Z,18Z)-TPA [cytosol]

2275. MAR09747
   (6Z,9Z,12Z,15Z,18Z,21Z)-THA [lysosome] => (6Z,9Z,12Z,15Z,18Z,21Z)-THA [cytosol]

2276. MAR09748
   (7Z)-octadecenoic acid [lysosome] => (7Z)-octadecenoic acid [cytosol]

2277. MAR09749
   (7Z)-tetradecenoic acid [lysosome] => (7Z)-tetradecenoic acid [cytosol]

2278. MAR09750
   (9E)-tetradecenoic acid [lysosome] => (9E)-tetradecenoic acid [cytosol]

2279. MAR09751
   (9Z,12Z,15Z,18Z)-TTA [lysosome] => (9Z,12Z,15Z,18Z)-TTA [cytosol]

2280. MAR09752
   (9Z,12Z,15Z,18Z,21Z)-TPA [lysosome] => (9Z,12Z,15Z,18Z,21Z)-TPA [cytosol]

2281. MAR09753
   10,13,16,19-docosatetraenoic acid [lysosome] => 10,13,16,19-docosatetraenoic acid [cytosol]

2282. MAR09754
   10,13,16-docosatriynoic acid [lysosome] => 10,13,16-docosatriynoic acid [cytosol]

2283. MAR09755
   12,15,18,21-tetracosatetraenoic acid [lysosome] => 12,15,18,21-tetracosatetraenoic acid [cytosol]

2284. MAR09756
   13,16,19-docosatrienoic acid [lysosome] => 13,16,19-docosatrienoic acid [cytosol]

2285. MAR09757
   7-palmitoleic acid [lysosome] => 7-palmitoleic acid [cytosol]

2286. MAR09758
   8,11-eicosadienoic acid [lysosome] => 8,11-eicosadienoic acid [cytosol]

2287. MAR09759
   9-eicosenoic acid [lysosome] => 9-eicosenoic acid [cytosol]

2288. MAR09760
   9-heptadecylenic acid [lysosome] => 9-heptadecylenic acid [cytosol]

2289. MAR09761
   adrenic acid [lysosome] => adrenic acid [cytosol]

2290. MAR09762
   arachidonate [lysosome] => arachidonate [cytosol]

2291. MAR09763
   behenic acid [lysosome] => behenic acid [cytosol]

2292. MAR09764
   cerotic acid [lysosome] => cerotic acid [cytosol]

2293. MAR09765
   cis-cetoleic acid [lysosome] => cis-cetoleic acid [cytosol]

2294. MAR09766
   cis-erucic acid [lysosome] => cis-erucic acid [cytosol]

2295. MAR09767
   cis-gondoic acid [lysosome] => cis-gondoic acid [cytosol]

2296. MAR09768
   cis-vaccenic acid [lysosome] => cis-vaccenic acid [cytosol]

2297. MAR09769
   DHA [lysosome] => DHA [cytosol]

2298. MAR09770
   dihomo-gamma-linolenate [lysosome] => dihomo-gamma-linolenate [cytosol]

2299. MAR09771
   DPA [lysosome] => DPA [cytosol]

2300. MAR09772
   eicosanoate [lysosome] => eicosanoate [cytosol]

2301. MAR09773
   elaidate [lysosome] => elaidate [cytosol]

2302. MAR09774
   EPA [lysosome] => EPA [cytosol]

2303. MAR09775
   gamma-linolenate [lysosome] => gamma-linolenate [cytosol]

2304. MAR09776
   henicosanoic acid [lysosome] => henicosanoic acid [cytosol]

2305. MAR09777
   lauric acid [lysosome] => lauric acid [cytosol]

2306. MAR09778
   lignocerate [lysosome] => lignocerate [cytosol]

2307. MAR09779
   linoleate [lysosome] => linoleate [cytosol]

2308. MAR09780
   linolenate [lysosome] => linolenate [cytosol] Closed in the default model.

2309. MAR09781
   margaric acid [lysosome] => margaric acid [cytosol]

2310. MAR09782
   mead acid [lysosome] => mead acid [cytosol]

2311. MAR09783
   myristic acid [lysosome] => myristic acid [cytosol]

2312. MAR09784
   nervonic acid [lysosome] => nervonic acid [cytosol]

2313. MAR00339
   ATP [cytosol] + H2O [cytosol] + nervonic acid [cytosol] => ADP [cytosol] + H+ [cytosol] + nervonic acid [extracellular] + Pi [cytosol]
   Genes: ABCA1

2314. MAR00336
   nervonic acid [extracellular] => nervonic acid [cytosol]
   Genes: SLC27A6 or FABP3 or SLC27A1 or CD36 or SLC27A3 or FABP2 or FABP1 or FABP7 or FABP5 or SLC27A4 or FABP6 or FABP4 or FABP12 or FABP9 Closed in the default model.

2315. MAR08947, EC 6.2.1.-
   Na+ [extracellular] + nervonic acid [extracellular] => Na+ [cytosol] + nervonic acid [cytosol]
   Genes: SLC27A6 or SLC27A1 or SLC27A3 or SLC27A4

2316. Transport of 15-Tetracosenoate, Diffusion
   ATP [cytosol] + H2O [cytosol] + nervonic acid [extracellular] => ADP [cytosol] + H+ [cytosol] + nervonic acid [cytosol] + Pi [cytosol]
   Genes: SLC27A5 or SLC27A6 or SLC27A1 or SLC27A2 or SLC27A3 or SLC27A4
   Evidence: PMID 16868315, 17901542, 16357361, 17495600

2317. MAR09785
   nonadecylic acid [lysosome] => nonadecylic acid [cytosol]

2318. MAR00281
   ATP [cytosol] + H2O [cytosol] + nonadecylic acid [cytosol] => ADP [cytosol] + H+ [cytosol] + nonadecylic acid [extracellular] + Pi [cytosol]
   Genes: ABCA1

2319. MAR00278
   nonadecylic acid [extracellular] => nonadecylic acid [cytosol]
   Genes: SLC27A6 or FABP3 or SLC27A1 or CD36 or SLC27A3 or FABP2 or FABP1 or FABP7 or FABP5 or SLC27A4 or FABP6 or FABP4 or FABP12 or FABP9

2320. MAR09786
   oleate [lysosome] => oleate [cytosol]

2321. MAR00265
   ATP [cytosol] + H2O [cytosol] + oleate [cytosol] => ADP [cytosol] + H+ [cytosol] + oleate [extracellular] + Pi [cytosol]
   Genes: ABCA1
   Evidence: PMID 16858612

2322. MAR00262
   oleate [extracellular] => oleate [cytosol]
   Genes: SLC27A6 or FABP3 or SLC27A1 or CD36 or SLC27A3 or FABP2 or FABP1 or FABP7 or FABP5 or SLC27A4 or FABP6 or FABP4 or FABP12 or FABP9
   Evidence: PMID 12883891, 12856180, 11023036, 1554704, 18021224, 4553030, 793184, 8725559, 8781017, 12739169 Closed in the default model.

2323. MAR08940, EC 6.2.1.-
   Na+ [extracellular] + oleate [extracellular] => Na+ [cytosol] + oleate [cytosol]
   Genes: SLC27A6 or SLC27A1 or SLC27A3 or SLC27A4

2324. Uptake of Octadecenoate
   ATP [cytosol] + CoA [cytosol] + oleate [extracellular] => AMP [cytosol] + oleoyl-CoA [cytosol] + PPi [cytosol]
   Genes: SLC27A4
   Evidence: PMID 10518211, 20086080, 12856180, 26635907

2325. Fatty Acid Intracellular Transport
   oleoyl-CoA [cytosol] <=> oleoyl-CoA [peroxisome]

2326. Postulated Transport Reaction, EC 2.3.1.86
   oleoyl-CoA [cytosol] => oleoyl-CoA [mitochondria] Closed in the default model.

2327. MAR09787
   omega-3-arachidonic acid [lysosome] => omega-3-arachidonic acid [cytosol]

2328. MAR00359
   ATP [cytosol] + H2O [cytosol] + omega-3-arachidonic acid [cytosol] => ADP [cytosol] + H+ [cytosol] + omega-3-arachidonic acid [extracellular] + Pi [cytosol]
   Genes: ABCA1

2329. MAR00356
   omega-3-arachidonic acid [extracellular] => omega-3-arachidonic acid [cytosol]
   Genes: SLC27A6 or FABP3 or SLC27A1 or CD36 or SLC27A3 or FABP2 or FABP1 or FABP7 or FABP5 or SLC27A4 or FABP6 or FABP4 or FABP12 or FABP9

2330. MAR09788
   palmitate [lysosome] => palmitate [cytosol]

2331. MAR09789
   palmitolate [lysosome] => palmitolate [cytosol]

2332. MAR09790
   pentadecylic acid [lysosome] => pentadecylic acid [cytosol]

2333. MAR00215
   ATP [cytosol] + H2O [cytosol] + pentadecylic acid [cytosol] => ADP [cytosol] + H+ [cytosol] + pentadecylic acid [extracellular] + Pi [cytosol]
   Genes: ABCA1

2334. MAR00212
   pentadecylic acid [extracellular] => pentadecylic acid [cytosol]
   Genes: SLC27A6 or FABP3 or SLC27A1 or CD36 or SLC27A3 or FABP2 or FABP1 or FABP7 or FABP5 or SLC27A4 or FABP6 or FABP4 or FABP12 or FABP9

2335. MAR09791
   physeteric acid [lysosome] => physeteric acid [cytosol]

2336. MAR00211
   ATP [cytosol] + H2O [cytosol] + physeteric acid [cytosol] => ADP [cytosol] + H+ [cytosol] + physeteric acid [extracellular] + Pi [cytosol]
   Genes: ABCA1

2337. MAR00208
   physeteric acid [extracellular] => physeteric acid [cytosol]
   Genes: SLC27A6 or FABP3 or SLC27A1 or CD36 or SLC27A3 or FABP2 or FABP1 or FABP7 or FABP5 or SLC27A4 or FABP6 or FABP4 or FABP12 or FABP9

2338. MAR09792
   stearate [lysosome] => stearate [cytosol]

2339. MAR00253
   ATP [cytosol] + H2O [cytosol] + stearate [cytosol] => ADP [cytosol] + H+ [cytosol] + Pi [cytosol] + stearate [extracellular]
   Genes: ABCA1
   Evidence: PMID 16858612

2340. MAR00248
   stearate [extracellular] => stearate [cytosol]
   Genes: SLC27A6 or FABP3 or SLC27A1 or CD36 or SLC27A3 or FABP2 or FABP1 or FABP7 or FABP5 or SLC27A4 or FABP6 or FABP4 or FABP12 or FABP9
   Evidence: PMID 12883891, 12856180, 11023036, 1554704, 18021224, 4553030, 793184, 8725559, 8781017, 12739169 Closed in the default model.

2341. MAR08941, EC 6.2.1.-
   Na+ [extracellular] + stearate [extracellular] => Na+ [cytosol] + stearate [cytosol]
   Genes: SLC27A6 or SLC27A1 or SLC27A3 or SLC27A4

2342. Uptake of Octadecanoate (N-C18:0)
   ATP [cytosol] + CoA [cytosol] + stearate [extracellular] => AMP [cytosol] + PPi [cytosol] + stearoyl-CoA [cytosol]
   Evidence: PMID 10518211, 20086080, 12856180, 26635907 Closed in the default model.

2343. Fatty Acid Intracellular Transport, EC 2.4.99.7
   stearoyl-CoA [cytosol] <=> stearoyl-CoA [peroxisome]

2344. Transport of Stearoyl Coenzyme A from Cytosol to Peroxisomes
   ATP [cytosol] + H2O [cytosol] + stearoyl-CoA [cytosol] => ADP [cytosol] + H+ [cytosol] + Pi [cytosol] + stearoyl-CoA [peroxisome]
   Genes: ABCD1

2345. MAR09793
   stearidonic acid [lysosome] => stearidonic acid [cytosol]
   Genes: SLC27A5

2346. MAR00355
   ATP [cytosol] + H2O [cytosol] + stearidonic acid [cytosol] => ADP [cytosol] + H+ [cytosol] + Pi [cytosol] + stearidonic acid [extracellular]
   Genes: ABCA1

2347. MAR00352
   stearidonic acid [extracellular] => stearidonic acid [cytosol]
   Genes: SLC27A6 or FABP3 or SLC27A1 or CD36 or SLC27A3 or FABP2 or FABP1 or FABP7 or FABP5 or SLC27A4 or FABP6 or FABP4 or FABP12 or FABP9

2348. MAR09794
   tricosanoic acid [lysosome] => tricosanoic acid [cytosol]

2349. MAR00329
   ATP [cytosol] + H2O [cytosol] + tricosanoic acid [cytosol] => ADP [cytosol] + H+ [cytosol] + Pi [cytosol] + tricosanoic acid [extracellular]
   Genes: ABCA1

2350. MAR00326
   tricosanoic acid [extracellular] => tricosanoic acid [cytosol]
   Genes: SLC27A6 or FABP3 or SLC27A1 or CD36 or SLC27A3 or FABP2 or FABP1 or FABP7 or FABP5 or SLC27A4 or FABP6 or FABP4 or FABP12 or FABP9

2351. MAR09795
   tridecylic acid [lysosome] => tridecylic acid [cytosol]

2352. MAR00194
   ATP [cytosol] + H2O [cytosol] + tridecylic acid [cytosol] => ADP [cytosol] + H+ [cytosol] + Pi [cytosol] + tridecylic acid [extracellular]
   Genes: ABCA1

2353. MAR00191
   tridecylic acid [extracellular] => tridecylic acid [cytosol]
   Genes: SLC27A6 or FABP3 or SLC27A1 or CD36 or SLC27A3 or FABP2 or FABP1 or FABP7 or FABP5 or SLC27A4 or FABP6 or FABP4 or FABP12 or FABP9

2354. MAR09796
   ximenic acid [lysosome] => ximenic acid [cytosol]

2355. MAR00347
   ATP [cytosol] + H2O [cytosol] + ximenic acid [cytosol] => ADP [cytosol] + H+ [cytosol] + Pi [cytosol] + ximenic acid [extracellular]
   Genes: ABCA1

2356. MAR00344
   ximenic acid [extracellular] => ximenic acid [cytosol]
   Genes: SLC27A6 or FABP3 or SLC27A1 or CD36 or SLC27A3 or FABP2 or FABP1 or FABP7 or FABP5 or SLC27A4 or FABP6 or FABP4 or FABP12 or FABP9

2357. MAR00731
   ceramide pool [cytosol] => ceramide pool [Golgi apparatus]
   Genes: CERT1

2358. MAR00732
   CoA [cytosol] <=> CoA [Golgi apparatus]

2359. MAR00918
   UDP-galactose [cytosol] + UMP [Golgi apparatus] <=> UDP-galactose [Golgi apparatus] + UMP [cytosol]
   Genes: SLC35A3 or SLC35D2 or SLC35B4 or SLC35D2-HSD17B3

2360. MAR07715
   UMP [cytosol] <=> UMP [lysosome]

2361. MAR07204
   UDP-glucuronate [cytosol] + UMP [Golgi apparatus] <=> UDP-glucuronate [Golgi apparatus] + UMP [cytosol]

2362. MAR07433
   UDP-N-acetyl-D-galactosamine [cytosol] + UMP [Golgi apparatus] <=> UDP-N-acetyl-D-galactosamine [Golgi apparatus] + UMP [cytosol]
   Genes: SLC35A2

2363. MAR07434
   UDP-N-acetylglucosamine [cytosol] + UMP [Golgi apparatus] <=> UDP-N-acetylglucosamine [Golgi apparatus] + UMP [cytosol]
   Genes: SLC35D2 or SLC35D2-HSD17B3

2364. MAR04879
   UDP-glucose [cytosol] + UMP [endoplasmic reticulum] <=> UDP-glucose [endoplasmic reticulum] + UMP [cytosol]
   Evidence: PMID 9759482

2365. MAR04880
   UDP-glucuronate [cytosol] + UMP [endoplasmic reticulum] <=> UDP-glucuronate [endoplasmic reticulum] + UMP [cytosol]
   Genes: SLC35D1
   Evidence: PMID 9759482

2366. MAR08859
   UMP [cytosol] => UMP [endoplasmic reticulum] Closed in the default model.

2367. MAR04881
   UDP-N-acetylglucosamine [cytosol] + UMP [endoplasmic reticulum] => UDP-N-acetylglucosamine [endoplasmic reticulum] + UMP [cytosol]
   Genes: SLC35D2 or SLC35D2-HSD17B3
   Evidence: PMID 12759756, 17466261, 9759482

2368. MAR06385
   UDP-galactose [cytosol] + UMP [endoplasmic reticulum] => UDP-galactose [endoplasmic reticulum] + UMP [cytosol]
   Genes: SLC35A2
   Evidence: PMID 12759756

2369. MAR04892
   H2O [cytosol] <=> H2O [Golgi apparatus]

2370. MAR04955
   disialyl-T antigen [Golgi apparatus] => disialyl-T antigen [cytosol] Closed in the default model.

2371. MAR07173
   disialyl-T antigen [cytosol] => disialyl-T antigen [extracellular] Closed in the default model.

2372. MAR07201
   Xyl-L-Ser-[protein] [endoplasmic reticulum] => Xyl-L-Ser-[protein] [Golgi apparatus]

2373. MAR07431
   [protein]-L-serine [cytosol] => [protein]-L-serine [Golgi apparatus] Closed in the default model.

2374. MAR07437
   sialyl-Tn antigen [Golgi apparatus] => sialyl-Tn antigen [cytosol] Closed in the default model.

2375. MAR07184
   sialyl-Tn antigen [cytosol] => sialyl-Tn antigen [extracellular] Closed in the default model.

2376. MAR07693
   CMP [Golgi apparatus] + CMP-N-acetylneuraminate [cytosol] <=> CMP [cytosol] + CMP-N-acetylneuraminate [Golgi apparatus]
   Genes: SLC35A1

2377. MAR07740
   PAPS [cytosol] <=> PAPS [Golgi apparatus]
   Genes: SLC35B2

2378. MAR07743
   GDP [cytosol] + H+ [cytosol] <=> GDP [Golgi apparatus] + H+ [Golgi apparatus]
   Genes: KPNA6 or XPO7 or XPO6

2379. MAR07793
   H+ [cytosol] => H+ [Golgi apparatus] Closed in the default model.

2380. MAR08084
   cGMP [cytosol] => cGMP [Golgi apparatus] Closed in the default model.

2381. MAR08086
   cAMP [cytosol] => cAMP [Golgi apparatus] Closed in the default model.

2382. MAR08153
   gal-glcnac-gal-globoside [cytosol] <=> gal-glcnac-gal-globoside [Golgi apparatus]

2383. MAR08157
   sialyl(1,3)-sialyl(2,6)-galactosylgloboside [cytosol] <=> sialyl(1,3)-sialyl(2,6)-galactosylgloboside [Golgi apparatus]

2384. MAR08160
   sialyl(2,3)-sialyl(2,6)-galactosylgloboside [cytosol] <=> sialyl(2,3)-sialyl(2,6)-galactosylgloboside [Golgi apparatus]

2385. MAR08163
   disialylgalactosylgloboside [cytosol] <=> disialylgalactosylgloboside [Golgi apparatus]

2386. MAR08195
   beta-GalNAc-globoside [cytosol] <=> beta-GalNAc-globoside [Golgi apparatus]

2387. MAR08199
   alpha-GalNAc-globoside [cytosol] <=> alpha-GalNAc-globoside [Golgi apparatus]

2388. MAR08205
   D-galactosyl-N-acylsphingosine [cytosol] <=> D-galactosyl-N-acylsphingosine [Golgi apparatus]

2389. MAR08207
   sulfatide galactocerebroside [cytosol] <=> sulfatide galactocerebroside [Golgi apparatus]

2390. MAR08213
   digalactosylceramidesulfate [cytosol] => digalactosylceramidesulfate [Golgi apparatus] Closed in the default model.

2391. MAR08215
   digalactosylceramide [cytosol] => digalactosylceramide [Golgi apparatus] Closed in the default model.

2392. MAR08222
   fucosyl-galactosylgloboside [cytosol] => fucosyl-galactosylgloboside [Golgi apparatus] Closed in the default model.

2393. MAR08230
   9-O-acetylated-GD3 [cytosol] <=> 9-O-acetylated-GD3 [Golgi apparatus]

2394. MAR08232
   9-O-acetylated-GT3 [cytosol] <=> 9-O-acetylated-GT3 [Golgi apparatus]

2395. MAR08241
   SM pool [cytosol] <=> SM pool [Golgi apparatus]

2396. Vesicle Transport of Sphingomyelin from Golgi to Extracellular
   SM pool [Golgi apparatus] => SM pool [extracellular] Closed in the default model.

2397. Endocytosis of Sphingomyelin
   ATP [lysosome] + H2O [lysosome] + SM pool [extracellular] => ADP [lysosome] + H+ [lysosome] + Pi [lysosome] + SM pool [lysosome] Closed in the default model.

2398. MAR08252
   galgalgalthcrm heparan sulfate [cytosol] <=> galgalgalthcrm heparan sulfate [Golgi apparatus]

2399. MAR08265
   fucacgalfucgalacglcgalgluside heparan sulfate [cytosol] => fucacgalfucgalacglcgalgluside heparan sulfate [Golgi apparatus] Closed in the default model.

2400. MAR08269
   fucgalfucgalacglcgalgluside heparan sulfate [cytosol] => fucgalfucgalacglcgalgluside heparan sulfate [Golgi apparatus] Closed in the default model.

2401. MAR08272
   glycolipid [cytosol] => glycolipid [Golgi apparatus] Closed in the default model.

2402. MAR08282
   galfuc12gal14acglcgalgluside heparan sulfate [cytosol] => galfuc12gal14acglcgalgluside heparan sulfate [Golgi apparatus] Closed in the default model.

2403. MAR08289
   type III A glycolipid [cytosol] <=> type III A glycolipid [Golgi apparatus]

2404. MAR08296
   type IIIAb [cytosol] <=> type IIIAb [Golgi apparatus]

2405. MAR08299
   galfucgalacglcgal14acglcgalgluside heparan sulfate [cytosol] => galfucgalacglcgal14acglcgalgluside heparan sulfate [Golgi apparatus] Closed in the default model.

2406. Blood Group Intracellular Transport, EC 3.2.1.23
   galfucgalacglcgal14acglcgalgluside heparan sulfate [Golgi apparatus] => G00083 [cytosol] Closed in the default model.

2407. MAR09646
   G00083 [cytosol] => G00083 [extracellular] Closed in the default model.

2408. MAR08303
   galgalfucfucgalacglcgalacglcgal14acglcgalgluside heparan sulfate [cytosol] <=> galgalfucfucgalacglcgalacglcgal14acglcgalgluside heparan sulfate [Golgi apparatus]

2409. MAR08310
   fucfucfucgalacglc13galacglcgal14acglcgalgluside heparan sulfate [cytosol] <=> fucfucfucgalacglc13galacglcgal14acglcgalgluside heparan sulfate [Golgi apparatus]

2410. MAR08312
   fucfuc132galacglcgal14acglcgalgluside heparan sulfate [cytosol] => fucfuc132galacglcgal14acglcgalgluside heparan sulfate [Golgi apparatus] Closed in the default model.

2411. MAR08314
   fucfucfucgalacglcgal14acglcgalgluside heparan sulfate [cytosol] => fucfucfucgalacglcgal14acglcgalgluside heparan sulfate [Golgi apparatus] Closed in the default model.

2412. MAR08320
   IV3Neu5Ac,III4Fuc-Lc4Cer [cytosol] <=> IV3Neu5Ac,III4Fuc-Lc4Cer [Golgi apparatus]

2413. MAR08323
   lacto-N-fucopentaosyl-III-ceramide [cytosol] => lacto-N-fucopentaosyl-III-ceramide [Golgi apparatus] Closed in the default model.

2414. MAR08328
   3,8-LD1 [cytosol] => 3,8-LD1 [Golgi apparatus] Closed in the default model.

2415. MAR08335
   III3Fuc-nLc6Cer [cytosol] => III3Fuc-nLc6Cer [Golgi apparatus] Closed in the default model.

2416. MAR08338
   VI3NeuAc-nLc6Cer [cytosol] => VI3NeuAc-nLc6Cer [Golgi apparatus] Closed in the default model.

2417. MAR08793
   PAP [Golgi apparatus] => PAP [cytosol]

2418. MAR08834
   Pi [Golgi apparatus] => Pi [cytosol]

2419. MAR08874
   IV3NeuAc,III3Fuc-nLc4Cer [cytosol] => IV3NeuAc,III3Fuc-nLc4Cer [Golgi apparatus] Closed in the default model.

2420. MAR08880
   GD1beta [cytosol] <=> GD1beta [Golgi apparatus]

2421. MAR08882
   GD1c [cytosol] <=> GD1c [Golgi apparatus]

2422. MAR08895
   GP1calpha [cytosol] <=> GP1calpha [Golgi apparatus]

2423. MAR08897
   GP1c [cytosol] => GP1c [Golgi apparatus] Closed in the default model.

2424. MAR08900
   GQ1balpha [cytosol] <=> GQ1balpha [Golgi apparatus]

2425. MAR08902
   GQ1b [cytosol] => GQ1b [Golgi apparatus] Closed in the default model.

2426. MAR08904
   GT1a [cytosol] => GT1a [Golgi apparatus] Closed in the default model.

2427. MAR08920
   mannose [Golgi apparatus] => mannose [cytosol]

2428. MAR09665
   AMP [Golgi apparatus] => AMP [cytosol] Closed in the default model.

2429. MAR09666
   phosphatidate-LD-PC pool [Golgi apparatus] => phosphatidate-LD-PC pool [cytosol] Closed in the default model.

2430. phosphatidate-LD-PC pool transport(Cytosol to Mitochondria)
   phosphatidate-LD-PC pool [cytosol] => phosphatidate-LD-PC pool [mitochondria] Closed in the default model.

2431. MAR09667
   n5m2masn [Golgi apparatus] <=> n5m2masn [cytosol]

2432. MAR09648
   n5m2masn [cytosol] <=> n5m2masn [extracellular]

2433. MAR09668
   glcnac-alpha-1,4-core 2 [Golgi apparatus] => glcnac-alpha-1,4-core 2 [cytosol] Closed in the default model.

2434. MAR09655
   glcnac-alpha-1,4-core 2 [cytosol] => glcnac-alpha-1,4-core 2 [extracellular] Closed in the default model.

2435. MAR09669
   core 5 [Golgi apparatus] => core 5 [cytosol] Closed in the default model.

2436. MAR09660
   core 5 [cytosol] => core 5 [extracellular] Closed in the default model.

2437. MAR09670
   core 7 [Golgi apparatus] => core 7 [cytosol] Closed in the default model.

2438. MAR09661
   core 7 [cytosol] => core 7 [extracellular] Closed in the default model.

2439. MAR09671
   core 8 [Golgi apparatus] => core 8 [cytosol] Closed in the default model.

2440. MAR09662
   core 8 [cytosol] => core 8 [extracellular] Closed in the default model.

2441. MAR07182
   G00032 [Golgi apparatus] => G00032 [extracellular]

2442. MAR07330
   G00022 [Golgi apparatus] => G00022 [extracellular]

2443. MAR07307
   (alpha-D-mannosyl)8-beta-D-mannosyl-diacetylchitobiosyl-L-asparagine (protein) [endoplasmic reticulum] => (alpha-D-mannosyl)8-beta-D-mannosyl-diacetylchitobiosyl-L-asparagine (protein) [Golgi apparatus] Closed in the default model.

2444. MAR01809
   5beta-cholestan-3alpha,7alpha,12alpha-triol [cytosol] <=> 5beta-cholestan-3alpha,7alpha,12alpha-triol [endoplasmic reticulum]

2445. MAR00730
   ceramide pool [cytosol] <=> ceramide pool [endoplasmic reticulum]
   Genes: VAPA or CERT1 or VAPB or CSNK1G2 or PPM1L or PRKD1
   Evidence: PMID 10856719

2446. MAR00768
   glucosylceramide pool [cytosol] => glucosylceramide pool [endoplasmic reticulum]
   Genes: CERT1
   Evidence: PMID 10856719

2447. MAR00771
   SM pool [cytosol] => SM pool [endoplasmic reticulum] Closed in the default model.

2448. MAR00966
   5(S)-HETE [cytosol] => 5(S)-HETE [endoplasmic reticulum] Closed in the default model.

2449. MAR01143
   5-oxo-6-trans-LTB4 [cytosol] <=> 5-oxo-6-trans-LTB4 [endoplasmic reticulum]

2450. MAR01189
   5-oxo-(6E)-12-epi-LTB4 [cytosol] <=> 5-oxo-(6E)-12-epi-LTB4 [endoplasmic reticulum]

2451. MAR01240
   10,11-dihydro-20-trihydroxy-LTB4 [endoplasmic reticulum] => 10,11-dihydro-20-trihydroxy-LTB4 [cytosol]

2452. MAR01252
   20-CoA-20-oxo-LTB4 [cytosol] => 20-CoA-20-oxo-LTB4 [endoplasmic reticulum] Closed in the default model.

2453. MAR01269
   10,11-dihydro-LTB4-CoA [cytosol] => 10,11-dihydro-LTB4-CoA [endoplasmic reticulum]

2454. MAR01392, EC 1.14.99.1
   2 H+ [cytosol] + prostaglandin G1 [cytosol] => H2O [endoplasmic reticulum] + prostaglandin H1 [cytosol]
   Genes: PTGS2 or PTGS1 Closed in the default model.

2455. MAR01937
   pregnenolone [cytosol] => pregnenolone [endoplasmic reticulum] Closed in the default model.

2456. MAR01998
   cortisol [cytosol] <=> cortisol [endoplasmic reticulum]

2457. MAR02039
   estrone [cytosol] <=> estrone [endoplasmic reticulum]

2458. MAR02066
   estrone-2,3-quinone [cytosol] <=> estrone-2,3-quinone [endoplasmic reticulum]

2459. MAR02081
   estrone-3,4-quinone [cytosol] <=> estrone-3,4-quinone [endoplasmic reticulum]

2460. MAR02092
   17beta-estradiol-3,4-quinone [cytosol] <=> 17beta-estradiol-3,4-quinone [endoplasmic reticulum]

2461. MAR02103
   17beta-estradiol-2,3-quinone [cytosol] <=> 17beta-estradiol-2,3-quinone [endoplasmic reticulum]

2462. MAR02554
   leukotriene B5 [cytosol] <=> leukotriene B5 [endoplasmic reticulum]

2463. MAR03953
   6-phospho-D-gluconate [cytosol] => 6-phospho-D-gluconate [endoplasmic reticulum] Closed in the default model.

2464. MAR04846
   AMP [cytosol] + ATP [endoplasmic reticulum] <=> AMP [endoplasmic reticulum] + ATP [cytosol]
   Evidence: PMID 14598172, 18406340, 9759482

2465. MAR04856
   glucose-6-phosphate [cytosol] <=> glucose-6-phosphate [endoplasmic reticulum]
   Genes: GPI or SLC37A4
   Evidence: PMID 11879177, 12062448

2466. MAR04876
   ribose-5-phosphate [cytosol] <=> ribose-5-phosphate [endoplasmic reticulum]

2467. MAR04877
   ribulose-5-phosphate [cytosol] <=> ribulose-5-phosphate [endoplasmic reticulum]
   Evidence: PMID 16756494

2468. MAR04878
   UDP-glucose [cytosol] => UDP-glucose [endoplasmic reticulum]
   Evidence: PMID 7050120 Closed in the default model.

2469. MAR04883
   H2O [cytosol] => H2O [endoplasmic reticulum]
   Evidence: PMID 3888072, 4684694 Closed in the default model.

2470. MAR04894
   O2 [cytosol] <=> O2 [endoplasmic reticulum]

2471. MAR04906
   ADP [endoplasmic reticulum] + ATP [cytosol] => ADP [cytosol] + ATP [endoplasmic reticulum]
   Genes: NME1-NME2 or NME3 or NME4 or NME5 or NME7 or AK9 or NME6 or NME1 or NME2
   Evidence: PMID 1459, 18406340, 8132483, 14598172

2472. MAR04913
   CoA [cytosol] => CoA [endoplasmic reticulum]
   Evidence: PMID 14598172 Closed in the default model.

2473. MAR04917
   CO2 [cytosol] <=> CO2 [endoplasmic reticulum]
   Evidence: PMID 3888072, 911815

2474. MAR04941
   CMP [cytosol] <=> CMP [endoplasmic reticulum]
   Evidence: PMID 7325681

2475. MAR05012
   N-acetyl-D-mannosamine [endoplasmic reticulum] => N-acetyl-D-mannosamine [extracellular]

2476. MAR05205
   apoA1 [cytosol] => apoA1 [endoplasmic reticulum]
   Evidence: PMID 12006608 Closed in the default model.

2477. MAR05245
   VLDL [endoplasmic reticulum] => VLDL [extracellular] Closed in the default model.

2478. MAR00006, EC 3.1.1.34, 3.1.1.23
   VLDL => 10385 TAG-VLDL pool + VLDL remnant  (extracellular)
   Genes: MGLL or ABHD12 or SDC1 or HSPG2 or ABHD6 or LPL or GPIHBP1 Closed in the default model.

2479. MAR00007, EC 3.1.1.34
   H2O + TAG-VLDL pool => 1,2-diacylglycerol-VLDL pool + fatty acid-VLDL pool  (extracellular)
   Genes: LPL Closed in the default model.

2480. MAR00008, EC 3.1.1.34
   1,2-diacylglycerol-VLDL pool + H2O => 1-acylglycerol-VLDL pool + fatty acid-VLDL pool  (extracellular)
   Genes: LPL Closed in the default model.

2481. MAR00009
   1-acylglycerol-VLDL pool [extracellular] => 1-acylglycerol-VLDL pool [cytosol] Closed in the default model.

2482. Triacylglycerol Transport, EC 3.1.6.2
   TAG-VLDL pool [extracellular] => TAG-VLDL pool [cytosol] Closed in the default model.

2483. Export of Triglyceride
   TAG-VLDL pool [cytosol] => TAG-VLDL pool [extracellular] Closed in the default model.

2484. TAG-VLDL pool transport (Cytosol to Endoplasmic reticulum)
   TAG-VLDL pool [cytosol] => TAG-VLDL pool [endoplasmic reticulum] Closed in the default model.

2485. MAR05241
   VLDL remnant [extracellular] => VLDL remnant [lysosome]
   Genes: LDLR

2486. MAR05342
   H+ [cytosol] + Pi [cytosol] => H+ [endoplasmic reticulum] + Pi [endoplasmic reticulum]
   Genes: SLC17A7 or SLC17A3
   Evidence: PMID 8691743 Closed in the default model.

2487. MAR05347
   PPi [cytosol] => PPi [endoplasmic reticulum]
   Evidence: PMID 3031070, 6253473 Closed in the default model.

2488. MAR05354
   CDP-choline [cytosol] => CDP-choline [endoplasmic reticulum] Closed in the default model.

2489. MAR06386
   glucose-6-phosphate [cytosol] + Pi [endoplasmic reticulum] => glucose-6-phosphate [endoplasmic reticulum] + Pi [cytosol]
   Genes: SLC37A4
   Evidence: PMID 12811562

2490. MAR06387
   Na+ [cytosol] + Pi [cytosol] => Na+ [endoplasmic reticulum] + Pi [endoplasmic reticulum]
   Evidence: PMID 17466261 Closed in the default model.

2491. MAR06388
   Pi [endoplasmic reticulum] + PPi [cytosol] => Pi [cytosol] + PPi [endoplasmic reticulum]
   Evidence: PMID 8691743 Closed in the default model.

2492. MAR06425
   alpha-tocotrienol [cytosol] => alpha-tocotrienol [endoplasmic reticulum] Closed in the default model.

2493. MAR06430
   13-carboxy-alpha-tocotrienol [endoplasmic reticulum] => 13-carboxy-alpha-tocotrienol [cytosol] Closed in the default model.

2494. MAR06431
   13-carboxy-alpha-tocotrienol [cytosol] => 13-carboxy-alpha-tocotrienol [mitochondria]

2495. MAR06445
   13-carboxy-gamma-tocotrienol [endoplasmic reticulum] => 13-carboxy-gamma-tocotrienol [cytosol] Closed in the default model.

2496. MAR06446
   13-carboxy-gamma-tocotrienol [cytosol] => 13-carboxy-gamma-tocotrienol [mitochondria]

2497. MAR06463
   gamma-tocopherol [cytosol] => gamma-tocopherol [endoplasmic reticulum] Closed in the default model.

2498. MAR06468
   13-carboxy-gamma-tocopherol [cytosol] => 13-carboxy-gamma-tocopherol [endoplasmic reticulum] Closed in the default model.

2499. MAR06475
   alpha-tocopherol [cytosol] => alpha-tocopherol [endoplasmic reticulum] Closed in the default model.

2500. MAR06480
   13-carboxy-alpha-tocopherol [endoplasmic reticulum] => 13-carboxy-alpha-tocopherol [cytosol] Closed in the default model.

2501. MAR06481
   13-carboxy-alpha-tocopherol [cytosol] => 13-carboxy-alpha-tocopherol [mitochondria]

2502. MAR07257
   dolichyl-phosphate [endoplasmic reticulum] => dolichyl-phosphate [cytosol]

2503. MAR07262
   dolichol [cytosol] <=> dolichol [endoplasmic reticulum]

2504. MAR07272
   dolichyl-phosphate-D-mannose [cytosol] => dolichyl-phosphate-D-mannose [endoplasmic reticulum]

2505. MAR07273
   G00006 [cytosol] => G00006 [endoplasmic reticulum]

2506. MAR07766
   SAM [cytosol] => SAM [endoplasmic reticulum] Closed in the default model.

2507. MAR07768
   SAH [cytosol] => SAH [endoplasmic reticulum] Closed in the default model.

2508. MAR07772
   NAD+ [endoplasmic reticulum] => NAD+ [cytosol] Closed in the default model.

2509. MAR07776
   NADH [cytosol] => NADH [endoplasmic reticulum] Closed in the default model.

2510. MAR07778
   NADP+ [endoplasmic reticulum] => NADP+ [cytosol] Closed in the default model.

2511. MAR07780
   NADPH [cytosol] => NADPH [endoplasmic reticulum] Closed in the default model.

2512. MAR07789
   FADH2 [cytosol] => FADH2 [endoplasmic reticulum]

2513. MAR07791
   FAD [endoplasmic reticulum] => FAD [cytosol]

2514. MAR07929
   11-deoxycortisol [cytosol] <=> 11-deoxycortisol [endoplasmic reticulum]

2515. MAR07933
   11-deoxycorticosterone [cytosol] => 11-deoxycorticosterone [endoplasmic reticulum] Closed in the default model.

2516. MAR07947
   pregnenolone sulfate [cytosol] => pregnenolone sulfate [endoplasmic reticulum] Closed in the default model.

2517. MAR07953
   dehydroepiandrosterone [cytosol] => dehydroepiandrosterone [endoplasmic reticulum] Closed in the default model.

2518. MAR07956
   testosterone [cytosol] <=> testosterone [endoplasmic reticulum]

2519. MAR07960
   6beta-hydroxytestosterone [cytosol] => 6beta-hydroxytestosterone [endoplasmic reticulum] Closed in the default model.

2520. MAR07963
   estrone-glucuronide [cytosol] => estrone-glucuronide [endoplasmic reticulum] Closed in the default model.

2521. MAR07966
   androsterone-glucuronide [cytosol] <=> androsterone-glucuronide [endoplasmic reticulum]

2522. MAR07969
   estradiol-17beta [cytosol] => estradiol-17beta [endoplasmic reticulum] Closed in the default model.

2523. MAR07981
   etiocholan-3alpha-ol-17-one 3-glucuronide [cytosol] <=> etiocholan-3alpha-ol-17-one 3-glucuronide [endoplasmic reticulum]

2524. MAR07983
   estriol [cytosol] <=> estriol [endoplasmic reticulum]

2525. MAR07985
   16-glucuronide-estriol [cytosol] <=> 16-glucuronide-estriol [endoplasmic reticulum]

2526. MAR07988
   5-alpha-dihydrotestosterone [cytosol] => 5-alpha-dihydrotestosterone [endoplasmic reticulum] Closed in the default model.

2527. MAR07989
   5alpha-dihydrotestosterone-glucuronide [cytosol] <=> 5alpha-dihydrotestosterone-glucuronide [endoplasmic reticulum]

2528. MAR08030
   N6,N6,N6-trimethyl-L-lysine [endoplasmic reticulum] => N6,N6,N6-trimethyl-L-lysine [cytosol]

2529. Transport of N6, N6, N6-Trimethyl-L-Lysine, Diffusion
   N6,N6,N6-trimethyl-L-lysine [cytosol] <=> N6,N6,N6-trimethyl-L-lysine [extracellular]

2530. MAR08058
   ebastine [cytosol] => ebastine [endoplasmic reticulum] Closed in the default model.

2531. MAR08060
   hydroxylated-ebastine [cytosol] => hydroxylated-ebastine [endoplasmic reticulum] Closed in the default model.

2532. MAR08234
   sphingosine-1-phosphate [cytosol] <=> sphingosine-1-phosphate [endoplasmic reticulum]

2533. MAR08236
   sphingosine [cytosol] <=> sphingosine [endoplasmic reticulum]

2534. MAR08239
   sphinganine-1-phosphate [cytosol] <=> sphinganine-1-phosphate [endoplasmic reticulum]

2535. MAR08347
   L-gulono-1,4-lactone [cytosol] => L-gulono-1,4-lactone [endoplasmic reticulum] Closed in the default model.

2536. MAR08350
   D-glucurono-6,3-lactone [cytosol] => D-glucurono-6,3-lactone [endoplasmic reticulum] Closed in the default model.

2537. MAR08351
   L-gulonate [endoplasmic reticulum] => L-gulonate [cytosol]

2538. MAR08358
   acetaldehyde [cytosol] <=> acetaldehyde [endoplasmic reticulum]

2539. MAR08382
   glucosaminyl-acylphosphatidylinositol [cytosol] => glucosaminyl-acylphosphatidylinositol [endoplasmic reticulum]

Subsystem: Transport reactions